Organism: Bos taurus
Category: Metabolic
Propagated by homology from PW041077

## Reactions among these elements
1. Dihydroxyacetone phosphate + NADH => Glycerol 3-phosphate + NAD; enzyme: Glycerol-3-phosphate dehydrogenase [NAD(+)], cytoplasmic (GPD1)
2. Isoeicosanoyl-CoA + Glycerol 3-phosphate => Coenzyme A + LysoPA(i-20:0/0:0); enzyme: Glycerol-3-phosphate acyltransferase (GNPAT)
3. LysoPA(i-20:0/0:0) + Docosanoyl-CoA => Coenzyme A + PA(i-20:0/22:0); enzyme: 1-Acyl-sn-glycerol-3-phosphate acyltransferase
4. PA(i-20:0/22:0) + Water => DG(i-20:0/22:0/0:0) + Phosphate; enzyme: Phosphatidate phosphatase
5. DG(i-20:0/22:0/0:0) + Anteisopentacosanoyl-CoA => TG(i-20:0/22:0/a-25:0) + Coenzyme A; enzyme: Diacylglycerol O-acyltransferase

## Proteins
Glycerol-3-phosphate dehydrogenase [NAD(+)], cytoplasmic (GPD1, Q5EA88)

## Metabolites
Anteisopentacosanoyl-CoA; Coenzyme A; DG(i-20:0/22:0/0:0); Dihydroxyacetone phosphate; Docosanoyl-CoA; Glycerol 3-phosphate; Hydrogen Ion; Isoeicosanoyl-CoA; LysoPA(i-20:0/0:0); NAD; NADH; PA(i-20:0/22:0); Phosphate; TG(i-20:0/22:0/a-25:0); Water

## Description
A triglyceride (TG, triacylglycerol, TAG, or triacylglyceride) is an ester derived from glycerol and three fatty acids. Triglycerides are the main constituents of body fat in humans and other animals, as well as vegetable fat. They are also present in the blood to enable the bidirectional transference of adipose fat and blood glucose from the liver, and are a major component of human skin oils. (Wikipedia) De novo biosynthesis of triglycerides is also known as the phosphatidic acid pathway, and it is mainly associated with the liver and adipose tissue. All membrane-localized enzymes are coloured dark green in the image. First, dihydroxyacetone phosphate (or glycerone phosphate) from glycolysis is used by the cytosolic enzyme glycerol-3-phosphate dehydrogenase [NAD(+)] to synthesize sn-glycerol 3-phosphate. Second, the mitochondrial outer membrane enzyme glycerol-3-phosphate acyltransferase esterifies an acyl-group to the sn-1 position of sn-glycerol 3-phosphate to form 1-acyl-sn-glycerol 3-phosphate (lysophosphatidic acid or LPA). The next three steps are localized to the endoplasmic reticulum membrane. The enzyme 1-acyl-sn-glycerol-3-phosphate acyltransferase converts LPA into phosphatidic acid (1,2-diacyl-sn-glycerol 3-phosphate) by esterifying an acyl-group to the sn-2 position of the glycerol backbone. Next, magnesium-dependent phosphatidate phosphatase catalyzes the conversion of phosphatidic acid into diacylglycerol. Last, the enzyme diacylglycerol O-acyltransferase synthesizes triacylglycerol from diacylglycerol and a fatty acyl-CoA.

Pathway: De Novo Triacylglycerol Biosynthesis TG(i-20:0/22:0/a-25:0) (PW165634)